Metabolic pathways - Blastococcus sp. PRF04-17 (part 3 of 7)
KEGG pathway blap01100
Organism: Blastococcus sp. PRF04-17 (Prokaryotes > Bacteria > Actinomycetota > Blastococcus)
The steps and any description are KEGG's general ones. This genome's genes are matched to them by orthology.

[Lysine biosynthesis, succinyl-DAP pathway, aspartate => lysine (module M00016, partly present)]
(2) 4-Phospho-L-aspartate <=> L-Aspartate 4-semialdehyde. Reaction R02291 (MVA48_13805), as in step 2 of module M00017.
(3) L-Aspartate 4-semialdehyde <=> (2S,4S)-4-Hydroxy-2,3,4,5-tetrahydrodipicolinate. L-Aspartate 4-semialdehyde + Pyruvate <=> (2S,4S)-4-Hydroxy-2,3,4,5-tetrahydrodipicolinate + H2O (R10147, EC 4.3.3.7). Catalysed by 4-hydroxy-tetrahydrodipicolinate synthase: MVA48_03350, dapA (MVA48_22170).
(4) (2S,4S)-4-Hydroxy-2,3,4,5-tetrahydrodipicolinate <=> 2,3,4,5-Tetrahydrodipicolinate. 2,3,4,5-Tetrahydrodipicolinate + NAD+ + H2O <=> (2S,4S)-4-Hydroxy-2,3,4,5-tetrahydrodipicolinate + NADH + H+ (R04198, EC 1.17.1.8). Catalysed by 4-hydroxy-tetrahydrodipicolinate reductase: dapB (MVA48_22110). Alternatively: 2,3,4,5-Tetrahydrodipicolinate + NADP+ + H2O <=> (2S,4S)-4-Hydroxy-2,3,4,5-tetrahydrodipicolinate + NADPH + H+ (R04199, EC 1.17.1.8). Catalysed by 4-hydroxy-tetrahydrodipicolinate reductase: dapB.
(5) 2,3,4,5-Tetrahydrodipicolinate <=> N-Succinyl-2-L-amino-6-oxoheptanedioate. Succinyl-CoA + 2,3,4,5-Tetrahydrodipicolinate + H2O <=> CoA + N-Succinyl-2-L-amino-6-oxoheptanedioate (R04365, EC 2.3.1.117). Catalysed by 2,3,4,5-tetrahydropyridine-2,6-dicarboxylate N-succinyltransferase: dapD (MVA48_11025).
(6) N-Succinyl-2-L-amino-6-oxoheptanedioate <=> N-Succinyl-LL-2,6-diaminoheptanedioate. N-Succinyl-LL-2,6-diaminoheptanedioate + 2-Oxoglutarate <=> N-Succinyl-2-L-amino-6-oxoheptanedioate + L-Glutamate (R04475, EC 2.6.1.17). Catalysed by acetylornithine/N-succinyldiaminopimelate aminotransferase: MVA48_04705; N-succinyldiaminopimelate aminotransferase: MVA48_16130.
(7) N-Succinyl-LL-2,6-diaminoheptanedioate <=> LL-2,6-Diaminoheptanedioate. Reaction R02734. No gene is listed for this step.
(8) LL-2,6-Diaminoheptanedioate <=> meso-2,6-Diaminoheptanedioate (R02735, EC 5.1.1.7). Catalysed by diaminopimelate epimerase: dapF (MVA48_22335).
(9) meso-2,6-Diaminoheptanedioate <=> L-Lysine. meso-2,6-Diaminoheptanedioate <=> L-Lysine + CO2 (R00451, EC 4.1.1.20). Catalysed by diaminopimelate decarboxylase: lysA (MVA48_20970).

[Heme biosynthesis, plants and bacteria, glutamate => heme (module M00121, partly present)]
(1) L-Glutamate <=> L-Glutamyl-tRNA(Glu). tRNA(Glu) + L-Glutamate + ATP <=> L-Glutamyl-tRNA(Glu) + Diphosphate + AMP (R05578, EC 6.1.1.17). Catalysed by glutamyl-tRNA synthetase: gltX (MVA48_21470).
(2) L-Glutamyl-tRNA(Glu) <=> (S)-4-Amino-5-oxopentanoate. Reaction R04109 (MVA48_18635), as in step 1 of module M00926.
(3) (S)-4-Amino-5-oxopentanoate <=> 5-Aminolevulinate. Reaction R02272 (hemL), as in step 2 of module M00926.
(4) 5-Aminolevulinate <=> Porphobilinogen. Reaction R00036 (hemB), as in step 3 of module M00926.
(5) Porphobilinogen <=> Hydroxymethylbilane. Reaction R00084 (hemC), as in step 4 of module M00926.
(6) Hydroxymethylbilane <=> Uroporphyrinogen III. Reaction R03165 (MVA48_04820, MVA48_18645), as in step 5 of module M00926.
(7) Uroporphyrinogen III <=> Coproporphyrinogen III. Reaction R03197 (hemE), as in step 6 of module M00926.
(8) Coproporphyrinogen III <=> Protoporphyrinogen IX. Reaction R03220 or R06895. No gene is listed for this step.
(9) Protoporphyrinogen IX <=> Protoporphyrin. Protoporphyrinogen IX + 3 Oxygen <=> Protoporphyrin + 3 Hydrogen peroxide (R03222, EC 1.3.3.4). Catalysed by protoporphyrinogen/coproporphyrinogen III oxidase: hemG.
(10) Protoporphyrin <=> Heme. Protoporphyrin + Fe2+ <=> Heme + 2 H+ (R00310, EC 4.98.1.1). Catalysed by protoporphyrin/coproporphyrin ferrochelatase: MVA48_01850.

[Cobalamin biosynthesis, cobyrinate a,c-diamide => cobalamin (module M00122, partly present)]
(1) Cob(II)yrinate a,c diamide <=> Adenosyl cobyrinate a,c diamide. 2 ATP + 2 Cob(II)yrinate a,c diamide + [Reduced NADPH---hemoprotein reductase] <=> 2 Triphosphate + 2 Adenosyl cobyrinate a,c diamide + [Oxidized NADPH---hemoprotein reductase] (R12184, EC 2.5.1.17). Catalysed by cob(I)alamin adenosyltransferase: MVA48_21075; cob(I)alamin adenosyltransferase: cobO (MVA48_09065).
(2) Adenosyl cobyrinate a,c diamide <=> Adenosyl cobyrinate hexaamide. Adenosyl cobyrinate a,c diamide + 4 L-Glutamine + 4 ATP + 4 H2O <=> Adenosyl cobyrinate hexaamide + 4 L-Glutamate + 4 Orthophosphate + 4 ADP (R05225, EC 6.3.5.10). Catalysed by adenosylcobyric acid synthase: MVA48_09055.
(3) Adenosyl cobyrinate hexaamide <=> Adenosyl cobinamide. ATP + Adenosyl cobyrinate hexaamide + (R)-1-Aminopropan-2-ol <=> ADP + Orthophosphate + Adenosyl cobinamide (R07302, EC 6.3.1.10). Catalysed by adenosylcobinamide-phosphate synthase: MVA48_09045, MVA48_13615.
(4) Adenosyl cobinamide <=> Adenosyl cobinamide phosphate. Adenosyl cobinamide + ATP <=> Adenosyl cobinamide phosphate + ADP (R05221, EC 2.7.1.156). Catalysed by adenosylcobinamide kinase / adenosylcobinamide-phosphate guanylyltransferase: MVA48_06555, cobU (MVA48_06970). Alternatively: Adenosyl cobinamide + GTP <=> Adenosyl cobinamide phosphate + GDP (R06558, EC 2.7.1.156). Catalysed by adenosylcobinamide kinase / adenosylcobinamide-phosphate guanylyltransferase: MVA48_06555, cobU.
* Alternative to steps 3-4: Adenosyl cobyrinate hexaamide <=> Adenosyl cobinamide phosphate. Adenosyl cobyrinate hexaamide + D-1-Aminopropan-2-ol O-phosphate + ATP <=> Adenosyl cobinamide phosphate + ADP + Orthophosphate (R06529, EC 6.3.1.10). Catalysed by adenosylcobinamide-phosphate synthase: MVA48_09045, MVA48_13615.
(5) Adenosyl cobinamide phosphate <=> Adenosine-GDP-cobinamide. Adenosyl cobinamide phosphate + GTP <=> Adenosine-GDP-cobinamide + Diphosphate (R05222, EC 2.7.7.62). Catalysed by adenosylcobinamide kinase / adenosylcobinamide-phosphate guanylyltransferase: MVA48_06555, cobU.
(6) New starting compound: Dimethylbenzimidazole <=> N1-(5-Phospho-alpha-D-ribosyl)-5,6-dimethylbenzimidazole. Reaction R04148. No gene is listed for this step.
(7) N1-(5-Phospho-alpha-D-ribosyl)-5,6-dimethylbenzimidazole <=> alpha-Ribazole. N1-(5-Phospho-alpha-D-ribosyl)-5,6-dimethylbenzimidazole + H2O <=> alpha-Ribazole + Orthophosphate (R04594, EC 3.1.3.73). Catalysed by ribonuclease H / adenosylcobalamin/alpha-ribazole phosphatase: MVA48_07035.
(8) Adenosine-GDP-cobinamide + alpha-Ribazole <=> Cobamide coenzyme. Cobamide coenzyme + GMP <=> Adenosine-GDP-cobinamide + alpha-Ribazole (R05223, EC 2.7.8.26). Catalysed by adenosylcobinamide-GDP ribazoletransferase: MVA48_13575.

[Riboflavin biosynthesis, plants and bacteria, GTP => riboflavin/FMN/FAD (module M00125, partly present)]
(1) GTP <=> 2,5-Diamino-6-(5-phospho-D-ribosylamino)pyrimidin-4(3H)-one. GTP + 4 H2O <=> Formate + 2,5-Diamino-6-(5-phospho-D-ribosylamino)pyrimidin-4(3H)-one + 2 Orthophosphate (R00425, EC 3.5.4.25). Catalysed by 3,4-dihydroxy 2-butanone 4-phosphate synthase / GTP cyclohydrolase II: MVA48_05080.
(2) 2,5-Diamino-6-(5-phospho-D-ribosylamino)pyrimidin-4(3H)-one <=> 5-Amino-6-(5'-phosphoribosylamino)uracil. 2,5-Diamino-6-(5-phospho-D-ribosylamino)pyrimidin-4(3H)-one + H2O <=> 5-Amino-6-(5'-phosphoribosylamino)uracil + Ammonia (R03459, EC 3.5.4.26). Catalysed by diaminohydroxyphosphoribosylaminopyrimidine deaminase / 5-amino-6-(5-phosphoribosylamino)uracil reductase: ribD (MVA48_05090).
(3) 5-Amino-6-(5'-phosphoribosylamino)uracil <=> 5-Amino-6-(5'-phospho-D-ribitylamino)uracil. 5-Amino-6-(5'-phospho-D-ribitylamino)uracil + NADP+ <=> 5-Amino-6-(5'-phosphoribosylamino)uracil + NADPH + H+ (R03458, EC 1.1.1.193). Catalysed by diaminohydroxyphosphoribosylaminopyrimidine deaminase / 5-amino-6-(5-phosphoribosylamino)uracil reductase: ribD.
(4) 5-Amino-6-(5'-phospho-D-ribitylamino)uracil <=> 5-Amino-6-(1-D-ribitylamino)uracil. Reaction R07280. No gene is listed for this step.
(5) New starting compound: D-Ribulose 5-phosphate <=> L-3,4-Dihydroxybutan-2-one 4-phosphate. D-Ribulose 5-phosphate <=> L-3,4-Dihydroxybutan-2-one 4-phosphate + Formate (R07281, EC 4.1.99.12). Catalysed by 3,4-dihydroxy 2-butanone 4-phosphate synthase / GTP cyclohydrolase II: MVA48_05080.
(6) 5-Amino-6-(1-D-ribitylamino)uracil + L-3,4-Dihydroxybutan-2-one 4-phosphate <=> 6,7-Dimethyl-8-(D-ribityl)lumazine. 5-Amino-6-(1-D-ribitylamino)uracil + L-3,4-Dihydroxybutan-2-one 4-phosphate <=> 6,7-Dimethyl-8-(D-ribityl)lumazine + 2 H2O + Orthophosphate (R04457, EC 2.5.1.78). Catalysed by 6,7-dimethyl-8-ribityllumazine synthase: ribH (MVA48_05075).
(7) 6,7-Dimethyl-8-(D-ribityl)lumazine <=> Riboflavin. 2 6,7-Dimethyl-8-(D-ribityl)lumazine <=> Riboflavin + 5-Amino-6-(1-D-ribitylamino)uracil (R00066, EC 2.5.1.9). Catalysed by riboflavin synthase: MVA48_05085.
(8) Riboflavin <=> FMN. ATP + Riboflavin <=> ADP + FMN (R00549, EC 2.7.1.26). Catalysed by riboflavin kinase / FMN adenylyltransferase: MVA48_22085.
(9) FMN <=> FAD. ATP + FMN <=> Diphosphate + FAD (R00161, EC 2.7.7.2). Catalysed by riboflavin kinase / FMN adenylyltransferase: MVA48_22085.

[Deoxyribonucleotide biosynthesis, ADP/GDP/CDP/UDP => dATP/dGTP/dCTP/dUTP (module M00053, partly present)]
(1) ADP <=> dADP. dADP + Thioredoxin disulfide + H2O <=> Thioredoxin + ADP (R02017, EC 1.17.4.1). Catalysed by ribonucleoside-diphosphate reductase alpha chain: MVA48_22380.
(2) dADP <=> dATP. ATP + dADP <=> ADP + dATP (R01137, EC 2.7.4.6). Catalysed by nucleoside-diphosphate kinase: ndk.
(3) New starting compound: GDP <=> dGDP. dGDP + Thioredoxin disulfide + H2O <=> GDP + Thioredoxin (R02019, EC 1.17.4.1). Catalysed by ribonucleoside-diphosphate reductase alpha chain: MVA48_22380.
(4) dGDP <=> dGTP. ATP + dGDP <=> ADP + dGTP (R01857, EC 2.7.4.6). Catalysed by nucleoside-diphosphate kinase: ndk.
(5) New starting compound: CDP <=> dCDP. dCDP + Thioredoxin disulfide + H2O <=> Thioredoxin + CDP (R02024, EC 1.17.4.1). Catalysed by ribonucleoside-diphosphate reductase alpha chain: MVA48_22380.
(6) dCDP <=> dCTP. ATP + dCDP <=> ADP + dCTP (R02326, EC 2.7.4.6). Catalysed by nucleoside-diphosphate kinase: ndk.
(7) New starting compound: UDP <=> dUDP. dUDP + Thioredoxin disulfide + H2O <=> Thioredoxin + UDP (R02018, EC 1.17.4.1). Catalysed by ribonucleoside-diphosphate reductase alpha chain: MVA48_22380.
(8) dUDP <=> dUTP. ATP + dUDP <=> ADP + dUTP (R02331, EC 2.7.4.6). Catalysed by nucleoside-diphosphate kinase: ndk.

[Leucine degradation, leucine => acetoacetate + acetyl-CoA (module M00036, partly present)]
(1) L-Leucine <=> 4-Methyl-2-oxopentanoate. L-Leucine + 2-Oxoglutarate <=> 4-Methyl-2-oxopentanoate + L-Glutamate (R01090, EC 2.6.1.42). Catalysed by branched-chain amino acid aminotransferase: MVA48_22080.
(2) 4-Methyl-2-oxopentanoate + Enzyme N6-(lipoyl)lysine => [Dihydrolipoyllysine-residue (2-methylpropanoyl)transferase] S-(3-methylbutanoyl)dihydrolipoyllysine. 4-Methyl-2-oxopentanoate + Thiamin diphosphate <=> 3-Methyl-1-hydroxybutyl-ThPP + CO2 (R07601, EC 1.2.4.4). Catalysed by 2-oxoisovalerate dehydrogenase E1 component subunit alpha: pdhA (MVA48_17465); 2-oxoisovalerate dehydrogenase E1 component subunit beta: MVA48_17470. Then: 3-Methyl-1-hydroxybutyl-ThPP + Enzyme N6-(lipoyl)lysine <=> [Dihydrolipoyllysine-residue (2-methylpropanoyl)transferase] S-(3-methylbutanoyl)dihydrolipoyllysine + Thiamin diphosphate (R07602, EC 1.2.4.4). Catalysed by 2-oxoisovalerate dehydrogenase E1 component subunit alpha: pdhA; 2-oxoisovalerate dehydrogenase E1 component subunit beta: MVA48_17470.
(3) [Dihydrolipoyllysine-residue (2-methylpropanoyl)transferase] S-(3-methylbutanoyl)dihydrolipoyllysine <=> 3-Methylbutanoyl-CoA + Enzyme N6-(dihydrolipoyl)lysine. 3-Methylbutanoyl-CoA + Enzyme N6-(dihydrolipoyl)lysine <=> CoA + [Dihydrolipoyllysine-residue (2-methylpropanoyl)transferase] S-(3-methylbutanoyl)dihydrolipoyllysine (R04097, EC 2.3.1.168). Catalysed by 2-oxoisovalerate dehydrogenase E2 component (dihydrolipoyl transacylase): MVA48_17475.
(4) Enzyme N6-(dihydrolipoyl)lysine <=> Enzyme N6-(lipoyl)lysine. Reaction R07618 (lpdA), as in step 6 of module M00009.
(5) From the product of step 3: 3-Methylbutanoyl-CoA <=> 3-Methylcrotonyl-CoA. 3-Methylbutanoyl-CoA + FAD <=> 3-Methylcrotonyl-CoA + FADH2 (R04095, EC 1.3.8.7). Catalysed by acyl-CoA dehydrogenase: MVA48_00090, MVA48_04325, MVA48_07635, MVA48_07640, MVA48_09145, MVA48_16915, MVA48_23135.
(6) 3-Methylcrotonyl-CoA <=> 3-Methylglutaconyl-CoA. ATP + 3-Methylcrotonyl-CoA + HCO3- <=> ADP + Orthophosphate + 3-Methylglutaconyl-CoA (R04138, EC 6.4.1.4). Catalysed by 3-methylcrotonyl-CoA carboxylase alpha subunit: MVA48_08955; 3-methylcrotonyl-CoA carboxylase beta subunit: MVA48_08960.
(7) 3-Methylglutaconyl-CoA <=> (S)-3-Hydroxy-3-methylglutaryl-CoA. Reaction R02085. No gene is listed for this step.
(8) (S)-3-Hydroxy-3-methylglutaryl-CoA <=> Acetoacetate. (S)-3-Hydroxy-3-methylglutaryl-CoA <=> Acetyl-CoA + Acetoacetate (R01360, EC 4.1.3.4). Catalysed by hydroxymethylglutaryl-CoA lyase: MVA48_16645.

[Menaquinone biosynthesis, chorismate (+ polyprenyl-PP) => menaquinol (module M00116, partly present)]
(1) Chorismate <=> Isochorismate (R01717, EC 5.4.4.2). Catalysed by menaquinone-specific isochorismate synthase: MVA48_18750.
(2) Isochorismate <=> 2-Succinyl-5-enolpyruvyl-6-hydroxy-3-cyclohexene-1-carboxylate. Isochorismate + 2-Oxoglutarate <=> 2-Succinyl-5-enolpyruvyl-6-hydroxy-3-cyclohexene-1-carboxylate + CO2 (R08165, EC 2.2.1.9). Catalysed by 2-succinyl-5-enolpyruvyl-6-hydroxy-3-cyclohexene-1-carboxylate synthase: menD (MVA48_18730).
(3) 2-Succinyl-5-enolpyruvyl-6-hydroxy-3-cyclohexene-1-carboxylate <=> (1R,6R)-6-Hydroxy-2-succinylcyclohexa-2,4-diene-1-carboxylate. Reaction R08166. No gene is listed for this step.
(4) (1R,6R)-6-Hydroxy-2-succinylcyclohexa-2,4-diene-1-carboxylate <=> 2-Succinylbenzoate. 2-Succinylbenzoate + H2O <=> (1R,6R)-6-Hydroxy-2-succinylcyclohexa-2,4-diene-1-carboxylate (R04031, EC 4.2.1.113). Catalysed by o-succinylbenzoate synthase: MVA48_18725.
(5) 2-Succinylbenzoate <=> 2-Succinylbenzoyl-CoA. ATP + 2-Succinylbenzoate + CoA <=> AMP + Diphosphate + 2-Succinylbenzoyl-CoA (R04030, EC 6.2.1.26). Catalysed by o-succinylbenzoate---CoA ligase: menE (MVA48_18720).
(6) 2-Succinylbenzoyl-CoA <=> 1,4-Dihydroxy-2-naphthoyl-CoA. 2-Succinylbenzoyl-CoA <=> 1,4-Dihydroxy-2-naphthoyl-CoA + H2O (R07263, EC 4.1.3.36). Catalysed by naphthoate synthase: MVA48_14750.
(7) 1,4-Dihydroxy-2-naphthoyl-CoA <=> 1,4-Dihydroxy-2-naphthoate. Reaction R07262. No gene is listed for this step.
(8) 1,4-Dihydroxy-2-naphthoate + all-trans-Polyprenyl diphosphate <=> Demethylmenaquinol. all-trans-Polyprenyl diphosphate + 1,4-Dihydroxy-2-naphthoate <=> Demethylmenaquinol + Diphosphate + CO2 (R10757, EC 2.5.1.74). Catalysed by 1,4-dihydroxy-2-naphthoate polyprenyltransferase: MVA48_18715.
(9) Demethylmenaquinol <=> Menaquinol. Demethylmenaquinol + S-Adenosyl-L-methionine <=> Menaquinol + S-Adenosyl-L-homocysteine (R09736, EC 2.1.1.163). Catalysed by demethylmenaquinone methyltransferase / 2-methoxy-6-polyprenyl-1,4-benzoquinol methylase: MVA48_18755.

[C5 isoprenoid biosynthesis, non-mevalonate pathway (module M00096, partly present)]
(1) D-Glyceraldehyde 3-phosphate + Pyruvate <=> 1-Deoxy-D-xylulose 5-phosphate. Pyruvate + D-Glyceraldehyde 3-phosphate <=> 1-Deoxy-D-xylulose 5-phosphate + CO2 (R05636, EC 2.2.1.7). Catalysed by 1-deoxy-D-xylulose-5-phosphate synthase: dxs (MVA48_01300).
(2) 1-Deoxy-D-xylulose 5-phosphate <=> 2-C-Methyl-D-erythritol 4-phosphate. 2-C-Methyl-D-erythritol 4-phosphate + NADP+ <=> 1-Deoxy-D-xylulose 5-phosphate + NADPH + H+ (R05688, EC 1.1.1.267). Catalysed by 1-deoxy-D-xylulose-5-phosphate reductoisomerase: dxr (MVA48_21955).
(3) 2-C-Methyl-D-erythritol 4-phosphate <=> 4-(Cytidine 5'-diphospho)-2-C-methyl-D-erythritol. 2-C-Methyl-D-erythritol 4-phosphate + CTP <=> 4-(Cytidine 5'-diphospho)-2-C-methyl-D-erythritol + Diphosphate (R05633, EC 2.7.7.60). Catalysed by 2-C-methyl-D-erythritol 4-phosphate cytidylyltransferase: ispD (MVA48_12720).
(4) 4-(Cytidine 5'-diphospho)-2-C-methyl-D-erythritol <=> 2-Phospho-4-(cytidine 5'-diphospho)-2-C-methyl-D-erythritol. 4-(Cytidine 5'-diphospho)-2-C-methyl-D-erythritol + ATP <=> 2-Phospho-4-(cytidine 5'-diphospho)-2-C-methyl-D-erythritol + ADP (R05634, EC 2.7.1.148). Catalysed by 4-diphosphocytidyl-2-C-methyl-D-erythritol kinase: MVA48_12055.
(5) 2-Phospho-4-(cytidine 5'-diphospho)-2-C-methyl-D-erythritol <=> 2-C-Methyl-D-erythritol 2,4-cyclodiphosphate. 2-Phospho-4-(cytidine 5'-diphospho)-2-C-methyl-D-erythritol <=> 2-C-Methyl-D-erythritol 2,4-cyclodiphosphate + CMP (R05637, EC 4.6.1.12). Catalysed by 2-C-methyl-D-erythritol 2,4-cyclodiphosphate synthase: ispF (MVA48_12715).
(6) 2-C-Methyl-D-erythritol 2,4-cyclodiphosphate <=> 1-Hydroxy-2-methyl-2-butenyl 4-diphosphate. Reaction R08689 or R10859. No gene is listed for this step.
(7) 1-Hydroxy-2-methyl-2-butenyl 4-diphosphate <=> Isopentenyl diphosphate. 1-Hydroxy-2-methyl-2-butenyl 4-diphosphate + 2 Reduced ferredoxin + 2 H+ <=> Isopentenyl diphosphate + 2 Oxidized ferredoxin + H2O (R05884, EC 1.17.7.4). Catalysed by 4-hydroxy-3-methylbut-2-en-1-yl diphosphate reductase: MVA48_11425.
(8) Isopentenyl diphosphate <=> Dimethylallyl diphosphate (R01123, EC 5.3.3.2). Catalysed by isopentenyl-diphosphate Delta-isomerase: idi (MVA48_09335).

[Tryptophan biosynthesis, chorismate => tryptophan (module M00023, partly present)]
(1) Chorismate <=> Anthranilate. Chorismate + Ammonia <=> Anthranilate + Pyruvate + H2O (R00985, EC 4.1.3.27). Catalysed by anthranilate synthase component I: MVA48_05690. Alternatively: Chorismate + L-Glutamine <=> Anthranilate + Pyruvate + L-Glutamate (R00986, EC 4.1.3.27). Catalysed by anthranilate synthase component I: MVA48_05690.
(2) Anthranilate <=> N-(5-Phospho-D-ribosyl)anthranilate. N-(5-Phospho-D-ribosyl)anthranilate + Diphosphate <=> Anthranilate + 5-Phospho-alpha-D-ribose 1-diphosphate (R01073, EC 2.4.2.18). Catalysed by anthranilate phosphoribosyltransferase: trpD (MVA48_06485).
(3) N-(5-Phospho-D-ribosyl)anthranilate <=> 1-(2-Carboxyphenylamino)-1-deoxy-D-ribulose 5-phosphate (R03509, EC 5.3.1.24). Catalysed by phosphoribosyl isomerase A: priA.
(4) 1-(2-Carboxyphenylamino)-1-deoxy-D-ribulose 5-phosphate <=> Indoleglycerol phosphate. 1-(2-Carboxyphenylamino)-1-deoxy-D-ribulose 5-phosphate <=> Indoleglycerol phosphate + CO2 + H2O (R03508, EC 4.1.1.48). Catalysed by indole-3-glycerol phosphate synthase: trpC (MVA48_05680).
(5) Indoleglycerol phosphate <=> L-Tryptophan. L-Serine + Indoleglycerol phosphate <=> L-Tryptophan + D-Glyceraldehyde 3-phosphate + H2O (R02722, EC 4.2.1.20). Catalysed by tryptophan synthase alpha chain: trpA (MVA48_05670); tryptophan synthase beta chain: trpB (MVA48_05675).

[Formaldehyde assimilation, serine pathway (module M00346, partly present)]
(1) Glycine <=> L-Serine. 5,10-Methylenetetrahydrofolate + Glycine + H2O <=> Tetrahydrofolate + L-Serine (R00945, EC 2.1.2.1). Catalysed by glycine hydroxymethyltransferase: MVA48_06295.
(2) L-Serine <=> Hydroxypyruvate. L-Serine + Glyoxylate <=> Hydroxypyruvate + Glycine (R00588, EC 2.6.1.45). Catalysed by alanine-glyoxylate transaminase / serine-glyoxylate transaminase / serine-pyruvate transaminase: MVA48_05340.
(3) Hydroxypyruvate <=> D-Glycerate. Reaction R01388. No gene is listed for this step.
(4) D-Glycerate <=> 2-Phospho-D-glycerate. D-Glycerate + ATP <=> 2-Phospho-D-glycerate + ADP (R08572, EC 2.7.1.165). Catalysed by glycerate 2-kinase: MVA48_08915.
(5) 2-Phospho-D-glycerate <=> Phosphoenolpyruvate. Reaction R00658 (eno), as in step 9 of module M00001.
(6) Phosphoenolpyruvate <=> Oxaloacetate. Reaction R00345 (ppc), as in step 3 of module M00173.
(7) Oxaloacetate <=> (S)-Malate. Reaction R00342 (mdh), as in step 10 of module M00009.
(8) (S)-Malate <=> L-Malyl-CoA. Reaction R01256. No gene is listed for this step.
(9) L-Malyl-CoA <=> Glyoxylate. Reaction R00473. No gene is listed for this step.
(10) Glyoxylate <=> Glycine. Reaction R00588 (MVA48_05340), as in step 2 of module M00346.

[De novo pyrimidine biosynthesis, glutamine (+ PRPP) => UMP (module M00051, partly present)]
(1) L-Glutamine <=> Carbamoyl phosphate. Reaction R00575 (carB, carA), as in step 2 of module M00978.
(2) Carbamoyl phosphate <=> N-Carbamoyl-L-aspartate. Carbamoyl phosphate + L-Aspartate <=> Orthophosphate + N-Carbamoyl-L-aspartate (R01397, EC 2.1.3.2). Catalysed by aspartate carbamoyltransferase catalytic subunit: MVA48_05220.
(3) N-Carbamoyl-L-aspartate <=> (S)-Dihydroorotate. (S)-Dihydroorotate + H2O <=> N-Carbamoyl-L-aspartate (R01993, EC 3.5.2.3). Catalysed by dihydroorotase: MVA48_05215.
(4) (S)-Dihydroorotate <=> Orotate. (S)-Dihydroorotate + NAD+ <=> Orotate + H+ + NADH (R01869, EC 1.3.1.14). Catalysed by dihydroorotate dehydrogenase (NAD+) catalytic subunit: MVA48_05195.
(5) Orotate + 5-Phospho-alpha-D-ribose 1-diphosphate <=> Orotidine 5'-phosphate. Orotidine 5'-phosphate + Diphosphate <=> Orotate + 5-Phospho-alpha-D-ribose 1-diphosphate (R01870, EC 2.4.2.10). Catalysed by orotate phosphoribosyltransferase: pyrE (MVA48_17785).
(6) Orotidine 5'-phosphate <=> UMP. Orotidine 5'-phosphate <=> UMP + CO2 (R00965, EC 4.1.1.23). Catalysed by orotidine-5'-phosphate decarboxylase: pyrF (MVA48_05190).

[F420 biosynthesis, archaea (module M00378, partly present)]
(1) 5-Amino-6-(1-D-ribitylamino)uracil <=> 5-Amino-5-(4-hydroxybenzyl)-6-(D-ribitylimino)-5,6-dihydrouracil. 5-Amino-6-(1-D-ribitylamino)uracil + L-Tyrosine + S-Adenosyl-L-methionine <=> 5-Amino-5-(4-hydroxybenzyl)-6-(D-ribitylimino)-5,6-dihydrouracil + Iminoglycine + L-Methionine + 5'-Deoxyadenosine (R12161, EC 2.5.1.147). Catalysed by FO synthase: MVA48_07520, MVA48_08880.
(2) 5-Amino-5-(4-hydroxybenzyl)-6-(D-ribitylimino)-5,6-dihydrouracil <=> 7,8-Didemethyl-8-hydroxy-5-deazariboflavin. 5-Amino-5-(4-hydroxybenzyl)-6-(D-ribitylimino)-5,6-dihydrouracil + S-Adenosyl-L-methionine <=> 7,8-Didemethyl-8-hydroxy-5-deazariboflavin + Ammonia + L-Methionine + 5'-Deoxyadenosine (R12162, EC 4.3.1.32). Catalysed by FO synthase: MVA48_07520, MVA48_08880.
(3) New starting compound: (2S)-2-Phospholactate <=> (2S)-Lactyl-2-diphospho-5'-guanosine. (2S)-2-Phospholactate + GTP <=> (2S)-Lactyl-2-diphospho-5'-guanosine + Diphosphate (R09397, EC 2.7.7.68). Catalysed by 2-phospho-L-lactate/phosphoenolpyruvate guanylyltransferase: cofC (MVA48_07510).
(4) (2S)-Lactyl-2-diphospho-5'-guanosine + 7,8-Didemethyl-8-hydroxy-5-deazariboflavin <=> Coenzyme F420-0. 7,8-Didemethyl-8-hydroxy-5-deazariboflavin + (2S)-Lactyl-2-diphospho-5'-guanosine <=> Coenzyme F420-0 + GMP (R09398, EC 2.7.8.28). Catalysed by LPPG:FO 2-phospho-L-lactate transferase: cofD (MVA48_20180).
(5) Coenzyme F420-0 <=> Coenzyme F420-1. Coenzyme F420-0 + GTP + L-Glutamate <=> Coenzyme F420-1 + GDP + Orthophosphate (R09399, EC 6.3.2.31). Catalysed by dehydro coenzyme F420 reductase / coenzyme F420-0:L-glutamate ligase / coenzyme F420-1:gamma-L-glutamate ligase: MVA48_20175.
(6) Coenzyme F420-1 <=> Coenzyme F420. Coenzyme F420-1 + GTP + L-Glutamate <=> Coenzyme F420 + GDP + Orthophosphate (R09400, EC 6.3.2.34). Catalysed by dehydro coenzyme F420 reductase / coenzyme F420-0:L-glutamate ligase / coenzyme F420-1:gamma-L-glutamate ligase: MVA48_20175.

[Pyrimidine deoxyribonucleotide biosynthesis, UDP => dTTP (module M00938, partly present)]
(1) UDP <=> dUDP. Reaction R02018 (MVA48_22380), as in step 7 of module M00053.
(2) dUDP <=> dUTP. Reaction R02331 (ndk), as in step 8 of module M00053.
(3) dUTP <=> dUMP. dUTP + H2O <=> dUMP + Diphosphate (R02100, EC 3.6.1.23). Catalysed by dUTP diphosphatase: dut (MVA48_01240).
(4) dUMP <=> dTMP. dUMP + 5,10-Methylenetetrahydrofolate <=> Dihydrofolate + dTMP (R02101, EC 2.1.1.45). Catalysed by thymidylate synthase: MVA48_22160. Alternatively: 5,10-Methylenetetrahydrofolate + dUMP + NADPH + H+ <=> Tetrahydrofolate + dTMP + NADP+ (R06613, EC 2.1.1.148). Catalysed by thymidylate synthase (FAD): thyX (MVA48_22155).
(5) dTMP <=> dTDP. Reaction R02094. No gene is listed for this step.
(6) dTDP <=> dTTP. ATP + dTDP <=> ADP + dTTP (R02093, EC 2.7.4.6). Catalysed by nucleoside-diphosphate kinase: ndk.

[Shikimate pathway, phosphoenolpyruvate + erythrose-4P => chorismate (module M00022, partly present)]
(1) Phosphoenolpyruvate + D-Erythrose 4-phosphate <=> 2-Dehydro-3-deoxy-D-arabino-heptonate 7-phosphate. Phosphoenolpyruvate + D-Erythrose 4-phosphate + H2O <=> 2-Dehydro-3-deoxy-D-arabino-heptonate 7-phosphate + Orthophosphate (R01826, EC 2.5.1.54). Catalysed by 3-deoxy-7-phosphoheptulonate synthase: MVA48_04165, MVA48_06320.
(2) 2-Dehydro-3-deoxy-D-arabino-heptonate 7-phosphate <=> 3-Dehydroquinate. 2-Dehydro-3-deoxy-D-arabino-heptonate 7-phosphate <=> 3-Dehydroquinate + Orthophosphate (R03083, EC 4.2.3.4). Catalysed by 3-dehydroquinate synthase: aroB (MVA48_05275).
(3) 3-Dehydroquinate <=> 3-Dehydroshikimate. 3-Dehydroquinate <=> 3-Dehydroshikimate + H2O (R03084, EC 4.2.1.10). Catalysed by 3-dehydroquinate dehydratase II: aroQ (MVA48_05270).
(4) 3-Dehydroshikimate <=> Shikimate. Reaction R02413. No gene is listed for this step.
(5) Shikimate <=> Shikimate 3-phosphate. ATP + Shikimate <=> ADP + Shikimate 3-phosphate (R02412, EC 2.7.1.71). Catalysed by shikimate kinase: MVA48_05280.
(6) Shikimate 3-phosphate <=> 5-O-(1-Carboxyvinyl)-3-phosphoshikimate. Reaction R03460. No gene is listed for this step.
(7) 5-O-(1-Carboxyvinyl)-3-phosphoshikimate <=> Chorismate. 5-O-(1-Carboxyvinyl)-3-phosphoshikimate <=> Chorismate + Orthophosphate (R01714, EC 4.2.3.5). Catalysed by chorismate synthase: aroC (MVA48_05285).

[Purine degradation, xanthine => urea (module M00546, partly present)]
(1) Xanthine <=> Urate. Reaction R02103 or R02107. No gene is listed for this step.
(2) Urate <=> 5-Hydroxyisourate. Urate + Oxygen + H2O <=> 5-Hydroxyisourate + Hydrogen peroxide (R02106, EC 1.7.3.3). Catalysed by urate oxidase: pucL (MVA48_15790).
(3) 5-Hydroxyisourate <=> 5-Hydroxy-2-oxo-4-ureido-2,5-dihydro-1H-imidazole-5-carboxylate. 5-Hydroxyisourate + H2O <=> 5-Hydroxy-2-oxo-4-ureido-2,5-dihydro-1H-imidazole-5-carboxylate (R06601, EC 3.5.2.17). Catalysed by 5-hydroxyisourate hydrolase: uraH (MVA48_15785).
(4) 5-Hydroxy-2-oxo-4-ureido-2,5-dihydro-1H-imidazole-5-carboxylate <=> (S)-Allantoin. 5-Hydroxy-2-oxo-4-ureido-2,5-dihydro-1H-imidazole-5-carboxylate <=> (S)-Allantoin + CO2 (R06604, EC 4.1.1.97). Catalysed by 2-oxo-4-hydroxy-4-carboxy-5-ureidoimidazoline decarboxylase: uraD (MVA48_15780).
(5) (S)-Allantoin <=> Allantoate. (S)-Allantoin + H2O <=> Allantoate (R02425, EC 3.5.2.5). Catalysed by allantoinase: MVA48_15490.
(6) Allantoate <=> Urea. Allantoate + H2O <=> (S)-Ureidoglycolate + Urea (R02422, EC 3.5.3.4). Catalysed by allantoicase: alc (MVA48_15485).

[Trehalose biosynthesis, D-glucose-1P => trehalose (module M00565, partly present)]
(1) D-Glucose 1-phosphate <=> ADP-glucose. ATP + D-Glucose 1-phosphate <=> Diphosphate + ADP-glucose (R00948, EC 2.7.7.27). Catalysed by glucose-1-phosphate adenylyltransferase: glgC (MVA48_10865), MVA48_13590.
(2) ADP-glucose <=> Amylose. Reaction R02421. No gene is listed for this step.
(3) Amylose <=> Starch (R02110, EC 2.4.1.18). Catalysed by 1,4-alpha-glucan branching enzyme: glgB (MVA48_21230).
(4) Starch <=> Maltodextrin. Starch + n H2O <=> (n+1) Maltodextrin (R11261, EC 3.2.1.68). Catalysed by isoamylase: glgX (MVA48_01475), MVA48_21265.
(5) Maltodextrin <=> 1-alpha-D-[(1->4)-alpha-D-Glucosyl](n-1)-alpha-D-glucopyranoside (R01824, EC 5.4.99.15). Catalysed by (1->4)-alpha-D-glucan 1-alpha-D-glucosylmutase: treY (MVA48_01470).
(6) 1-alpha-D-[(1->4)-alpha-D-Glucosyl](n-1)-alpha-D-glucopyranoside <=> alpha,alpha-Trehalose. 1-alpha-D-[(1->4)-alpha-D-Glucosyl](n-1)-alpha-D-glucopyranoside + H2O <=> alpha,alpha-Trehalose + Maltodextrin (R11256, EC 3.2.1.141). Catalysed by maltooligosyltrehalose trehalohydrolase: treZ (MVA48_01450).

[Thiamine biosynthesis, prokaryotes, AIR (+ DXP/glycine) => TMP/TPP (module M00895, partly present)]
(1) Sulfur-carrier protein <=> Adenylyl-[sulfur-carrier protein]. Reaction R07459. No gene is listed for this step.
(2) Adenylyl-[sulfur-carrier protein] <=> Thiocarboxy-[sulfur-carrier protein]. Reaction R07461. No gene is listed for this step.
(3) New starting compound: Glycine <=> Iminoglycine. Glycine + Oxygen <=> Iminoglycine + Hydrogen peroxide (R07463, EC 1.4.3.19). Catalysed by glycine oxidase: thiO (MVA48_03530).
(4) 1-Deoxy-D-xylulose 5-phosphate + Iminoglycine + Thiocarboxy-[sulfur-carrier protein] <=> 2-[(2R,5Z)-2-Carboxy-4-methylthiazol-5(2H)-ylidene]ethyl phosphate. 1-Deoxy-D-xylulose 5-phosphate + Iminoglycine + Thiocarboxy-[sulfur-carrier protein] <=> 2-[(2R,5Z)-2-Carboxy-4-methylthiazol-5(2H)-ylidene]ethyl phosphate + Sulfur-carrier protein + 2 H2O (R10247, EC 2.8.1.10). Catalysed by thiazole synthase: MVA48_03520.
(5) 2-[(2R,5Z)-2-Carboxy-4-methylthiazol-5(2H)-ylidene]ethyl phosphate <=> 2-(2-Carboxy-4-methylthiazol-5-yl)ethyl phosphate. Reaction R09977. No gene is listed for this step.
(6) New starting compound: Aminoimidazole ribotide <=> 4-Amino-2-methyl-5-(phosphooxymethyl)pyrimidine. Reaction R03472. No gene is listed for this step.
(7) 4-Amino-2-methyl-5-(phosphooxymethyl)pyrimidine <=> 4-Amino-5-hydroxymethyl-2-methylpyrimidine diphosphate. ATP + 4-Amino-2-methyl-5-(phosphooxymethyl)pyrimidine <=> ADP + 4-Amino-5-hydroxymethyl-2-methylpyrimidine diphosphate (R04509, EC 2.7.4.7). Catalysed by hydroxymethylpyrimidine/phosphomethylpyrimidine kinase: thiD (MVA48_03510).
(8) 4-Amino-5-hydroxymethyl-2-methylpyrimidine diphosphate + 2-(2-Carboxy-4-methylthiazol-5-yl)ethyl phosphate <=> Thiamin monophosphate. 4-Amino-5-hydroxymethyl-2-methylpyrimidine diphosphate + 2-(2-Carboxy-4-methylthiazol-5-yl)ethyl phosphate <=> Thiamin monophosphate + Diphosphate + CO2 (R10712, EC 2.5.1.3). Catalysed by thiamine-phosphate pyrophosphorylase: thiE (MVA48_03535).
(9) Thiamin monophosphate <=> Thiamin diphosphate. ATP + Thiamin monophosphate <=> ADP + Thiamin diphosphate (R00617, EC 2.7.4.16). Catalysed by thiamine-monophosphate kinase: MVA48_21590.

[Tyrosine degradation, tyrosine => homogentisate (module M00044, partly present)]
(1) L-Tyrosine <=> 3-(4-Hydroxyphenyl)pyruvate. L-Tyrosine + 2-Oxoglutarate <=> 3-(4-Hydroxyphenyl)pyruvate + L-Glutamate (R00734, EC 2.6.1.1, 2.6.1.9). Catalysed by aspartate aminotransferase: MVA48_14010, MVA48_18955; histidinol-phosphate aminotransferase: MVA48_05860, cobC, hisC.
(2) 3-(4-Hydroxyphenyl)pyruvate <=> Homogentisate. 3-(4-Hydroxyphenyl)pyruvate + Oxygen <=> Homogentisate + CO2 (R02521, EC 1.13.11.27). Catalysed by 4-hydroxyphenylpyruvate dioxygenase: hppD (MVA48_02870).
(3) Homogentisate <=> 4-Maleylacetoacetate. Homogentisate + Oxygen <=> 4-Maleylacetoacetate (R02519, EC 1.13.11.5). Catalysed by homogentisate 1,2-dioxygenase: MVA48_02875.
(4) 4-Maleylacetoacetate <=> 4-Fumarylacetoacetate. Reaction R03181. No gene is listed for this step.
(5) 4-Fumarylacetoacetate <=> Acetoacetate + Fumarate. Acetoacetate + Fumarate <=> 4-Fumarylacetoacetate + H2O (R01364, EC 3.7.1.2). Catalysed by fumarylacetoacetase: fahA (MVA48_02880).

[NAD biosynthesis, aspartate => quinolinate => NAD (module M00115, partly present)]
(1) L-Aspartate <=> Iminoaspartate. L-Aspartate + Oxygen <=> Iminoaspartate + Hydrogen peroxide (R00481, EC 1.4.3.16). Catalysed by L-aspartate oxidase: MVA48_08800.
(2) Iminoaspartate <=> Quinolinate. Quinolinate + 2 H2O + Orthophosphate <=> Iminoaspartate + Glycerone phosphate (R04292, EC 2.5.1.72). Catalysed by quinolinate synthase: nadA (MVA48_08795).
(3) Quinolinate <=> Nicotinate D-ribonucleotide. Nicotinate D-ribonucleotide + Diphosphate + CO2 <=> Quinolinate + 5-Phospho-alpha-D-ribose 1-diphosphate (R03348, EC 2.4.2.19). Catalysed by nicotinate-nucleotide pyrophosphorylase (carboxylating): nadC (MVA48_08805).
(4) Nicotinate D-ribonucleotide <=> Deamino-NAD+. Reaction R03005. No gene is listed for this step.
(5) Deamino-NAD+ <=> NAD+. ATP + Deamino-NAD+ + L-Glutamine + H2O <=> AMP + Diphosphate + NAD+ + L-Glutamate (R00257, EC 6.3.5.1). Catalysed by NAD+ synthase (glutamine-hydrolysing): MVA48_06815.
